Generated by homology with MetaCyc database (JunGeng/Microbiota-D3): L-citrulline biosynthesis
Organism: Eshraghiella crossota DSM 2876
3 reactions and 3 genes.

1. glutamate 5-kinase;gamma-glutamyl kinase (GLUTKIN-RXN), EC 2.7.2.11
   ATP + L-glutamate => ADP + gamma-L-glutamyl 5-phosphate  (system)
   Genes: proB

2. glutamate-5-semialdehyde dehydrogenase;gamma-glutamyl phosphate reductase (GLUTSEMIALDEHYDROG-RXN), EC 1.2.1.41
   gamma-L-glutamyl 5-phosphate + NADPH + H+ => L-glutamate-5-semialdehyde + NADP+ + phosphate  (system)
   Genes: NQ527_RS06310

3. L-ornithine carbamoyltransferase;ornithine carbamoyltransferase, catabolic (ORNCARBAMTRANSFER-RXN), EC 2.1.3.3
   carbamoyl phosphate + L-ornithine <=> L-citrulline + H+ + phosphate  (system)
   Genes: argF

Genes: NQ527_RS06310, proB, argF